Fatty acid metabolism - Caldichromatium japonicum
KEGG pathway cjap01212
Organism: Caldichromatium japonicum (Prokaryotes > Bacteria > other Gammaproteobacteria > Caldichromatium)
Derived from the reference map by orthology, which does not show that the pathway is active here.
Class: Pathway map

## Fatty acid biosynthesis, elongation (module M00083, complete in this genome)
(1) Acetyl-[acyl-carrier protein] + Malonyl-[acyl-carrier protein] => Acetoacetyl-[acp]. Acetyl-[acyl-carrier protein] + Malonyl-[acyl-carrier protein] <=> Acetoacetyl-[acp] + CO2 + Acyl-carrier protein (R04355, EC 2.3.1.179). Catalysed by 3-oxoacyl-[acyl-carrier-protein] synthase II: fabF (GWK36_08835).
(2) Acetoacetyl-[acp] => (3R)-3-Hydroxybutanoyl-[acyl-carrier protein]. (3R)-3-Hydroxybutanoyl-[acyl-carrier protein] + NADP+ <=> Acetoacetyl-[acp] + NADPH + H+ (R04533, EC 1.1.1.100). Catalysed by 3-oxoacyl-[acyl-carrier protein] reductase: fabG (GWK36_08845).
(3) (3R)-3-Hydroxybutanoyl-[acyl-carrier protein] => But-2-enoyl-[acyl-carrier protein]. (3R)-3-Hydroxybutanoyl-[acyl-carrier protein] <=> But-2-enoyl-[acyl-carrier protein] + H2O (R04428, EC 4.2.1.59). Catalysed by 3-hydroxyacyl-[acyl-carrier protein] dehydratase / trans-2-decenoyl-[acyl-carrier protein] isomerase: fabA (GWK36_09735); 3-hydroxyacyl-[acyl-carrier-protein] dehydratase: fabZ (GWK36_04050).
(4) But-2-enoyl-[acyl-carrier protein] => Butyryl-[acp]. Butyryl-[acp] + NAD+ <=> But-2-enoyl-[acyl-carrier protein] + NADH + H+ (R04429, EC 1.3.1.9). Catalysed by enoyl-[acyl-carrier protein] reductase I: GWK36_04505. Alternatively: Butyryl-[acp] + NADP+ <=> But-2-enoyl-[acyl-carrier protein] + NADPH + H+ (R04430, EC 1.3.1.10). Catalysed by enoyl-[acyl-carrier protein] reductase I: GWK36_04505.
(5) Butyryl-[acp] + Malonyl-[acyl-carrier protein] => 3-Oxohexanoyl-[acp]. Butyryl-[acp] + Malonyl-[acyl-carrier protein] <=> 3-Oxohexanoyl-[acp] + CO2 + Acyl-carrier protein (R04952, EC 2.3.1.179). Catalysed by 3-oxoacyl-[acyl-carrier-protein] synthase II: fabF.
(6) 3-Oxohexanoyl-[acp] => (3R)-3-Hydroxyhexanoyl-[acyl-carrier protein]. (3R)-3-Hydroxyhexanoyl-[acyl-carrier protein] + NADP+ <=> 3-Oxohexanoyl-[acp] + NADPH + H+ (R04953, EC 1.1.1.100). Catalysed by 3-oxoacyl-[acyl-carrier protein] reductase: fabG.
(7) (3R)-3-Hydroxyhexanoyl-[acyl-carrier protein] => trans-Hex-2-enoyl-[acp]. (3R)-3-Hydroxyhexanoyl-[acyl-carrier protein] <=> trans-Hex-2-enoyl-[acp] + H2O (R04954, EC 4.2.1.59). Catalysed by 3-hydroxyacyl-[acyl-carrier protein] dehydratase / trans-2-decenoyl-[acyl-carrier protein] isomerase: fabA; 3-hydroxyacyl-[acyl-carrier-protein] dehydratase: fabZ.
(8) trans-Hex-2-enoyl-[acp] => Hexanoyl-[acp]. Hexanoyl-[acp] + NAD+ <=> trans-Hex-2-enoyl-[acp] + NADH + H+ (R04955, EC 1.3.1.9). Catalysed by enoyl-[acyl-carrier protein] reductase I: GWK36_04505. Alternatively: Hexanoyl-[acp] + NADP+ <=> trans-Hex-2-enoyl-[acp] + NADPH + H+ (R04956, EC 1.3.1.10). Catalysed by enoyl-[acyl-carrier protein] reductase I: GWK36_04505.
(9) Hexanoyl-[acp] + Malonyl-[acyl-carrier protein] => 3-Oxooctanoyl-[acp]. Hexanoyl-[acp] + Malonyl-[acyl-carrier protein] <=> 3-Oxooctanoyl-[acp] + CO2 + Acyl-carrier protein (R04957, EC 2.3.1.179). Catalysed by 3-oxoacyl-[acyl-carrier-protein] synthase II: fabF.
(10) 3-Oxooctanoyl-[acp] => (3R)-3-Hydroxyoctanoyl-[acyl-carrier protein]. (3R)-3-Hydroxyoctanoyl-[acyl-carrier protein] + NADP+ <=> 3-Oxooctanoyl-[acp] + NADPH + H+ (R04536, EC 1.1.1.100). Catalysed by 3-oxoacyl-[acyl-carrier protein] reductase: fabG.
(11) (3R)-3-Hydroxyoctanoyl-[acyl-carrier protein] => trans-Oct-2-enoyl-[acp]. (3R)-3-Hydroxyoctanoyl-[acyl-carrier protein] <=> trans-Oct-2-enoyl-[acp] + H2O (R04537, EC 4.2.1.59). Catalysed by 3-hydroxyacyl-[acyl-carrier protein] dehydratase / trans-2-decenoyl-[acyl-carrier protein] isomerase: fabA; 3-hydroxyacyl-[acyl-carrier-protein] dehydratase: fabZ.
(12) trans-Oct-2-enoyl-[acp] => Octanoyl-[acp]. Octanoyl-[acp] + NAD+ <=> trans-Oct-2-enoyl-[acp] + NADH + H+ (R04958, EC 1.3.1.9). Catalysed by enoyl-[acyl-carrier protein] reductase I: GWK36_04505. Alternatively: Octanoyl-[acp] + NADP+ <=> trans-Oct-2-enoyl-[acp] + NADPH + H+ (R04959, EC 1.3.1.10). Catalysed by enoyl-[acyl-carrier protein] reductase I: GWK36_04505.
(13) Octanoyl-[acp] + Malonyl-[acyl-carrier protein] => 3-Oxodecanoyl-[acp]. Octanoyl-[acp] + Malonyl-[acyl-carrier protein] <=> 3-Oxodecanoyl-[acp] + CO2 + Acyl-carrier protein (R04960, EC 2.3.1.179). Catalysed by 3-oxoacyl-[acyl-carrier-protein] synthase II: fabF.
(14) 3-Oxodecanoyl-[acp] => (3R)-3-Hydroxydecanoyl-[acyl-carrier protein]. (3R)-3-Hydroxydecanoyl-[acyl-carrier protein] + NADP+ <=> 3-Oxodecanoyl-[acp] + NADPH (R04534, EC 1.1.1.100). Catalysed by 3-oxoacyl-[acyl-carrier protein] reductase: fabG.
(15) (3R)-3-Hydroxydecanoyl-[acyl-carrier protein] => trans-Dec-2-enoyl-[acp]. (3R)-3-Hydroxydecanoyl-[acyl-carrier protein] <=> trans-Dec-2-enoyl-[acp] + H2O (R04535, EC 4.2.1.59). Catalysed by 3-hydroxyacyl-[acyl-carrier protein] dehydratase / trans-2-decenoyl-[acyl-carrier protein] isomerase: fabA; 3-hydroxyacyl-[acyl-carrier-protein] dehydratase: fabZ.
(16) trans-Dec-2-enoyl-[acp] => Decanoyl-[acp]. Decanoyl-[acp] + NAD+ <=> trans-Dec-2-enoyl-[acp] + NADH + H+ (R04961, EC 1.3.1.9). Catalysed by enoyl-[acyl-carrier protein] reductase I: GWK36_04505. Alternatively: Decanoyl-[acp] + NADP+ <=> trans-Dec-2-enoyl-[acp] + NADPH + H+ (R04962, EC 1.3.1.10). Catalysed by enoyl-[acyl-carrier protein] reductase I: GWK36_04505.
(17) Decanoyl-[acp] + Malonyl-[acyl-carrier protein] => 3-Oxododecanoyl-[acp]. Decanoyl-[acp] + Malonyl-[acyl-carrier protein] <=> 3-Oxododecanoyl-[acp] + CO2 + Acyl-carrier protein (R04963, EC 2.3.1.179). Catalysed by 3-oxoacyl-[acyl-carrier-protein] synthase II: fabF.
(18) 3-Oxododecanoyl-[acp] => (3R)-3-Hydroxydodecanoyl-[acyl-carrier protein]. (3R)-3-Hydroxydodecanoyl-[acyl-carrier protein] + NADP+ <=> 3-Oxododecanoyl-[acp] + NADPH + H+ (R04964, EC 1.1.1.100). Catalysed by 3-oxoacyl-[acyl-carrier protein] reductase: fabG.
(19) (3R)-3-Hydroxydodecanoyl-[acyl-carrier protein] => trans-Dodec-2-enoyl-[acp]. (3R)-3-Hydroxydodecanoyl-[acyl-carrier protein] <=> trans-Dodec-2-enoyl-[acp] + H2O (R04965, EC 4.2.1.59). Catalysed by 3-hydroxyacyl-[acyl-carrier protein] dehydratase / trans-2-decenoyl-[acyl-carrier protein] isomerase: fabA; 3-hydroxyacyl-[acyl-carrier-protein] dehydratase: fabZ.
(20) trans-Dodec-2-enoyl-[acp] => Dodecanoyl-[acyl-carrier protein]. Dodecanoyl-[acyl-carrier protein] + NAD+ <=> trans-Dodec-2-enoyl-[acp] + NADH + H+ (R04724, EC 1.3.1.9). Catalysed by enoyl-[acyl-carrier protein] reductase I: GWK36_04505. Alternatively: Dodecanoyl-[acyl-carrier protein] + NADP+ <=> trans-Dodec-2-enoyl-[acp] + NADPH + H+ (R04725, EC 1.3.1.10). Catalysed by enoyl-[acyl-carrier protein] reductase I: GWK36_04505.
(21) Dodecanoyl-[acyl-carrier protein] + Malonyl-[acyl-carrier protein] => 3-Oxotetradecanoyl-[acp]. Dodecanoyl-[acyl-carrier protein] + Malonyl-[acyl-carrier protein] <=> 3-Oxotetradecanoyl-[acp] + CO2 + Acyl-carrier protein (R04726, EC 2.3.1.179). Catalysed by 3-oxoacyl-[acyl-carrier-protein] synthase II: fabF.
(22) 3-Oxotetradecanoyl-[acp] => (3R)-3-Hydroxytetradecanoyl-[acyl-carrier protein]. (3R)-3-Hydroxytetradecanoyl-[acyl-carrier protein] + NADP+ <=> 3-Oxotetradecanoyl-[acp] + NADPH + H+ (R04566, EC 1.1.1.100). Catalysed by 3-oxoacyl-[acyl-carrier protein] reductase: fabG.
(23) (3R)-3-Hydroxytetradecanoyl-[acyl-carrier protein] => trans-Tetradec-2-enoyl-[acp]. (3R)-3-Hydroxytetradecanoyl-[acyl-carrier protein] <=> trans-Tetradec-2-enoyl-[acp] + H2O (R04568, EC 4.2.1.59). Catalysed by 3-hydroxyacyl-[acyl-carrier protein] dehydratase / trans-2-decenoyl-[acyl-carrier protein] isomerase: fabA; 3-hydroxyacyl-[acyl-carrier-protein] dehydratase: fabZ.
(24) trans-Tetradec-2-enoyl-[acp] => Tetradecanoyl-[acp]. Tetradecanoyl-[acp] + NAD+ <=> trans-Tetradec-2-enoyl-[acp] + NADH + H+ (R04966, EC 1.3.1.9). Catalysed by enoyl-[acyl-carrier protein] reductase I: GWK36_04505. Alternatively: Tetradecanoyl-[acp] + NADP+ <=> trans-Tetradec-2-enoyl-[acp] + NADPH + H+ (R04967, EC 1.3.1.10). Catalysed by enoyl-[acyl-carrier protein] reductase I: GWK36_04505.
(25) Tetradecanoyl-[acp] + Malonyl-[acyl-carrier protein] => 3-Oxohexadecanoyl-[acp]. Tetradecanoyl-[acp] + Malonyl-[acyl-carrier protein] <=> 3-Oxohexadecanoyl-[acp] + CO2 + Acyl-carrier protein (R04968, EC 2.3.1.179). Catalysed by 3-oxoacyl-[acyl-carrier-protein] synthase II: fabF.
(26) 3-Oxohexadecanoyl-[acp] => (3R)-3-Hydroxypalmitoyl-[acyl-carrier protein]. (3R)-3-Hydroxypalmitoyl-[acyl-carrier protein] + NADP+ <=> 3-Oxohexadecanoyl-[acp] + NADPH + H+ (R04543, EC 1.1.1.100). Catalysed by 3-oxoacyl-[acyl-carrier protein] reductase: fabG.
(27) (3R)-3-Hydroxypalmitoyl-[acyl-carrier protein] => trans-Hexadec-2-enoyl-[acp]. (3R)-3-Hydroxypalmitoyl-[acyl-carrier protein] <=> trans-Hexadec-2-enoyl-[acp] + H2O (R04544, EC 4.2.1.59). Catalysed by 3-hydroxyacyl-[acyl-carrier protein] dehydratase / trans-2-decenoyl-[acyl-carrier protein] isomerase: fabA; 3-hydroxyacyl-[acyl-carrier-protein] dehydratase: fabZ.
(28) trans-Hexadec-2-enoyl-[acp] => Hexadecanoyl-[acp]. Hexadecanoyl-[acp] + NAD+ <=> trans-Hexadec-2-enoyl-[acp] + NADH + H+ (R04969, EC 1.3.1.9). Catalysed by enoyl-[acyl-carrier protein] reductase I: GWK36_04505. Alternatively: Hexadecanoyl-[acp] + NADP+ <=> trans-Hexadec-2-enoyl-[acp] + NADPH + H+ (R04970, EC 1.3.1.10). Catalysed by enoyl-[acyl-carrier protein] reductase I: GWK36_04505.

## Fatty acid biosynthesis, initiation (module M00082, complete in this genome)
(1) Acetyl-CoA => Malonyl-CoA. ATP + Acetyl-CoA + HCO3- <=> ADP + Orthophosphate + Malonyl-CoA (R00742, EC 6.4.1.2). Catalysed by acetyl-CoA carboxylase, biotin carboxylase subunit: accC (GWK36_08920); acetyl-CoA carboxylase carboxyl transferase subunit alpha: GWK36_07470; acetyl-CoA carboxylase carboxyl transferase subunit beta: GWK36_01165; acetyl-CoA carboxylase biotin carboxyl carrier protein: GWK36_08925.
(2) Malonyl-CoA => Malonyl-[acyl-carrier protein]. Malonyl-CoA + Acyl-carrier protein <=> CoA + Malonyl-[acyl-carrier protein] (R01626, EC 2.3.1.39). Catalysed by [acyl-carrier-protein] S-malonyltransferase: fabD (GWK36_08850).
(3) From the substrate of step 1: Acetyl-CoA => Acetyl-[acyl-carrier protein]. Reaction R01624. No gene is listed for this step.
(4) Acetyl-[acyl-carrier protein] + Malonyl-[acyl-carrier protein] => Acetoacetyl-[acp]. Reaction R04355 (fabF), as in step 1 of module M00083.
Alternative to steps 3-4: Acetyl-CoA + Malonyl-[acyl-carrier protein] => Acetoacetyl-[acp]. Acetyl-CoA + Malonyl-[acyl-carrier protein] <=> Acetoacetyl-[acp] + CoA + CO2 (R10707, EC 2.3.1.180). Catalysed by 3-oxoacyl-[acyl-carrier-protein] synthase III: GWK36_08855.

## Further reactions
3-Oxohexanoyl-CoA <=> Butanoyl-CoA + Acetyl-CoA. Acetyl-CoA + Butanoyl-CoA <=> CoA + 3-Oxohexanoyl-CoA (R01177, EC 2.3.1.9). Catalysed by acetyl-CoA C-acetyltransferase: GWK36_02405.
Acetoacetyl-CoA <=> Acetyl-CoA. 2 Acetyl-CoA <=> CoA + Acetoacetyl-CoA (R00238, EC 2.3.1.9). Catalysed by acetyl-CoA C-acetyltransferase: GWK36_02405.
Hexadecanoic acid => Palmitoyl-CoA. ATP + Hexadecanoic acid + CoA <=> AMP + Palmitoyl-CoA + Diphosphate (R01280, EC 6.2.1.3). Catalysed by long-chain-fatty-acid---CoA ligase: GWK36_10010.
Hexadecanoyl-[acp] => 3-Oxostearoyl-[acp]. Hexadecanoyl-[acp] + Malonyl-[acyl-carrier protein] <=> 3-Oxostearoyl-[acp] + Acyl-carrier protein + CO2 (R07762, EC 2.3.1.179). Catalysed by 3-oxoacyl-[acyl-carrier-protein] synthase II: fabF.
3-Oxostearoyl-[acp] => (3R)-3-Hydroxyoctadecanoyl-[acyl-carrier protein]. 3-Oxostearoyl-[acp] + NADPH + H+ <=> (3R)-3-Hydroxyoctadecanoyl-[acyl-carrier protein] + NADP+ (R07763, EC 1.1.1.100). Catalysed by 3-oxoacyl-[acyl-carrier protein] reductase: fabG.
(3R)-3-Hydroxyoctadecanoyl-[acyl-carrier protein] => (2E)-Octadecenoyl-[acp]. (3R)-3-Hydroxyoctadecanoyl-[acyl-carrier protein] <=> (2E)-Octadecenoyl-[acp] + H2O (R07764, EC 2.3.1.-, 4.2.1.-). Catalysed by 3-hydroxyacyl-[acyl-carrier-protein] dehydratase: fabZ.
(2E)-Octadecenoyl-[acp] => Octadecanoyl-[acyl-carrier protein]. (2E)-Octadecenoyl-[acp] + NADH + H+ <=> Octadecanoyl-[acyl-carrier protein] + NAD+ (R07765, EC 1.3.1.9). Catalysed by enoyl-[acyl-carrier protein] reductase I: GWK36_04505.

## Modules complete in this genome
beta-Oxidation, acyl-CoA synthesis (M00086)
Fatty acid biosynthesis, initiation (M00082)
Fatty acid biosynthesis, elongation (M00083)
